One subsystem of Bordetella_SEED_model (BioSystemsUM/merlinv4_paper), a genome-scale metabolic model of an organism or community that the file does not name: 11 reactions and 13 genes.
The model file names no subsystems; reactions are grouped by the subsystem or pathway that their identifiers have in BiGG, VMH, KEGG or MetaCyc, so a group may be only a fragment of its pathway.

1. (S)-malate:NAD+ oxidoreductase, EC 1.1.1.299, 1.1.1.37
   NAD + L-Malate <-> NADH + Oxaloacetate + H+  (cytosol_0)
   Genes: BP2365 or BP2365

2. acetyl CoA oxaloacetate C acetyltransferase thioester hydrolysing, EC 2.3.3.1, 2.3.3.16, 2.3.3.3
   H2O + Acetyl-CoA + Oxaloacetate -> CoA + H+ + Citrate  (cytosol_0)
   Genes: (BP0673 or BP1352 or BP2358) or BP0131

3. citrate hydro lyase cis aconitate forming, EC 4.2.1.3, 4.2.1.4
   Citrate <-> H2O + cis-Aconitate  (cytosol_0)
   Genes: BP2021 or (BP2014 and BP2014)

4. isocitrate hydro lyase cis aconitate forming, EC 4.2.1.3
   Isocitrate <-> H2O + cis-Aconitate  (cytosol_0)
   Genes: BP2021 or (BP2014 and BP2014)

5. Succinate:CoA ligase (ADP-forming), EC 6.2.1.5
   ATP + CoA + Succinate <-> ADP + Phosphate + Succinyl-CoA  (cytosol_0)
   Genes: BP2541 and BP2540

6. succinyl-CoA:enzyme N6-(dihydrolipoyl)lysine S-succinyltransferase, EC 2.3.1.61
   Succinyl-CoA + Dihydrolipoamide <-> CoA + S-Succinyldihydrolipoamide  (cytosol_0)
   Genes: BP1125

7. 3-Carboxy-1-hydroxypropyl-ThPP:lipoamde, EC 1.2.4.2
   Lipoamide + 3-Carboxy-1-hydroxypropyl-ThPP <-> TPP + S-Succinyldihydrolipoamide  (cytosol_0)
   Genes: BP1124

8. 2-Oxoglutarate:Thiamin diphosphate 2-oxidoreductase(decarboxylating, EC 1.2.4.2
   2-Oxoglutarate + TPP + H+ -> CO2 + 3-Carboxy-1-hydroxypropyl-ThPP  (cytosol_0)
   Genes: BP1124

9. S malate hydro lyase fumarate forming, EC 4.2.1.2
   L-Malate <-> H2O + Fumarate  (cytosol_0)
   Genes: BP0248

10. Isocitrate:NADP+ oxidoreductase (decarboxylating), EC 1.1.1.42
   NADP + Isocitrate <-> NADPH + H+ + Oxalosuccinate  (cytosol_0)
   Genes: BP2488

11. oxalosuccinate carboxy lyase 2 oxoglutarate forming, EC 1.1.1.42, 4.1.1.-
   H+ + Oxalosuccinate -> CO2 + 2-Oxoglutarate  (cytosol_0)
   Genes: BP2488

Subsystem: Citrate cycle (TCA cycle)